One subsystem of halo_metacyc_kegg (Halo-GEM), a genome-scale metabolic model of an organism that the file does not name: 3 reactions and 3 genes.

1. 3-hydroxyadipyl-CoA dehydrogenase, EC 1.1.1.35
   (3S)-hydroxyadipyl-CoA + NAD+ <=> 3-oxoadipyl-CoA + NADH + H+  (system)
   Genes: TD01GL003531
   Evidence: PMID 20660314

2. beta-ketoadipyl CoA thiolase;3-oxoadipyl-CoA thiolase;beta-ketoadipyl-CoA thiolase;succinyl-CoA:acetyl-CoA C-succinyltransferase, EC 2.3.1.174
   3-oxoadipyl-CoA + CoA => acetyl-CoA + succinyl-CoA  (system)
   Genes: TD01GL003533

3. 2,3-dehydroadipyl-CoA hydratase, EC 4.2.1.17
   (3S)-hydroxyadipyl-CoA <=> trans-2,3-dehydroadipyl-coA + H2O  (system)
   Genes: TD01GL003529

Subsystem: benzoyl-CoA degradation I (aerobic)